AGORA2 Haemophilus sputorum CCUG 13788: Vitamin B2 metabolism
Organism: Haemophilus sputorum CCUG 13788
14 reactions and 13 genes.
Reactions are grouped by the subsystem they have in other AGORA2 strains.

1. 3,4-Dihydroxy-2-butanone-4-phosphate synthase, EC 4.1.99.12
   D-ribulose 5-phosphate(2-) → 3,4-dihydroxy-2-butanone 4-phosphate + Formate + H+  (cytoplasm)
   Genes: 1035839.4.1054_7.peg

2. riboflavin synthase, EC 2.5.1.9
   4-(1-D-Ribitylamino)-5-aminouracil + 3,4-dihydroxy-2-butanone 4-phosphate → 6,7-Dimethyl-8-(1-D-ribityl)lumazine + 2 H2O + phosphate  (cytoplasm)
   Genes: 1035839.4.1053_8.peg

3. riboflavin synthase, EC 2.5.1.9
   2 6,7-Dimethyl-8-(1-D-ribityl)lumazine → 4-(1-D-Ribitylamino)-5-aminouracil + Riboflavin  (cytoplasm)
   Genes: 1035839.4.1056_10.peg

4. Riboflavin Kinase, EC 2.7.1.26
   ATP + Riboflavin → ADP + FMN + H+  (cytoplasm)
   Genes: 1035839.4.251_17_19.peg

5. FMN Adenylyltransferase, EC 2.7.7.2
   ATP + FMN + H+ → FAD + Diphosphate  (cytoplasm)
   Genes: 1035839.4.251_17_19.peg

6. Ferroxidase, EC 1.16.3.1
   4 Fe2+ + 4 H+ + O2 → 4 Fe3+ + 2 H2O  (cytoplasm)
   Genes: g.23371.CDS.582

7. GTP cyclohydrolase II, EC 3.5.4.25
   GTP + 3 H2O → 2,5-Diamino-6-hydroxy-4-(5-phosphoribosylamino)-pyrimidine + Formate + 2 H+ + Diphosphate  (cytoplasm)
   Genes: 1035839.4.1054_7.peg

8. diaminohydroxyphosphoribosylaminopyrimidine deaminase, EC 3.5.4.26
   2,5-Diamino-6-hydroxy-4-(5-phosphoribosylamino)-pyrimidine + H2O + H+ → 5-Amino-6-(5-phosphoribosylamino)uracil + Ammonium  (cytoplasm)
   Genes: g.23371.CDS.1974 and g.23371.CDS.1974

9. 5-amino-6-(5-phosphoribosylamino)uracil reductase, EC 1.1.1.193
   5-Amino-6-(5-phosphoribosylamino)uracil + H+ + NADPH → 5-Amino-6-(5-phosphoribitylamino)uracil + NADP+  (cytoplasm)
   Genes: 1035839.4.1057_2_5.peg

10. pyrimidine phosphatase, EC 3.1.3.-
   5-Amino-6-(5-phosphoribitylamino)uracil + H2O → 4-(1-D-Ribitylamino)-5-aminouracil + phosphate  (cytoplasm)

11. GTP cyclohydrolase II (25drapp), EC 3.5.4.25
   GTP + 3 H2O → 2,5-Diamino-6-(ribosylamino)-4-(3H)-pyrimidinone 5-phosphate + Formate + 2 H+ + Diphosphate  (cytoplasm)
   Genes: 1035839.4.peg.1054

12. diaminohydroxyphosphoribosylaminopryrimidine deaminase (25drapp), EC 3.5.4.26
   2,5-Diamino-6-(ribosylamino)-4-(3H)-pyrimidinone 5-phosphate + H2O + H+ → 5-Amino-6-(5-phosphoribosylamino)uracil + Ammonium  (cytoplasm)
   Genes: 1035839.4.1057_2_5.peg

13. GTP diphosphokinase, EC 2.7.6.5
   ATP + GTP → AMP + Guanosine 3-diphosphate 5-triphosphate + H+  (cytoplasm)
   Genes: g.23371.CDS.507 or g.23371.CDS.916

14. 5-Nucleotidase (dTMP), EC 3.1.3.35, 3.1.3.5, 3.1.3.89
   H2O + NMN → phosphate + N-Ribosylnicotinamide  (cytoplasm)
   Genes: g.23371.CDS.767 or g.23371.CDS.1644 or g.23371.CDS.876

Genes: 1035839.4.1057_2_5.peg, 1035839.4.1054_7.peg, g.23371.CDS.1974, g.23371.CDS.582, 1035839.4.251_17_19.peg, 1035839.4.peg.1054, g.23371.CDS.507, g.23371.CDS.916, g.23371.CDS.767, g.23371.CDS.1644, g.23371.CDS.876, 1035839.4.1053_8.peg, 1035839.4.1056_10.peg